Cardiolipin Biosynthesis CL(i-12:0/i-12:0/i-24:0/25:0) (SMP0376618)

Organism: Homo sapiens
Category: Metabolite Pathway / Metabolic

Description
Cardiolipin (CL) is an important component of the inner mitochondrial membrane where it constitutes about 20% of the total lipid composition. It is essential for the optimal function of numerous enzymes that are involved in mitochondrial energy metabolism (Wikipedia). Cardiolipin biosynthesis occurs mainly in the mitochondria, but there also exists an alternative synthesis route for CDP-diacylglycerol that takes place in the endoplasmic reticulum. This second route may supplement this pathway. All membrane-localized enzymes are coloured dark green in the image. First, dihydroxyacetone phosphate (or glycerone phosphate) from glycolysis is used by the cytosolic enzyme glycerol-3-phosphate dehydrogenase [NAD(+)] to synthesize sn-glycerol 3-phosphate. Second, the mitochondrial outer membrane enzyme glycerol-3-phosphate acyltransferase esterifies an acyl-group to the sn-1 position of sn-glycerol 3-phosphate to form 1-acyl-sn-glycerol 3-phosphate (lysophosphatidic acid or LPA). Third, the enzyme 1-acyl-sn-glycerol-3-phosphate acyltransferase converts LPA into phosphatidic acid (PA or 1,2-diacyl-sn-glycerol 3-phosphate) by esterifying an acyl-group to the sn-2 position of the glycerol backbone. PA is then transferred to the inner mitochondrial membrane to continue cardiolipin synthesis. Fourth, magnesium-dependent phosphatidate cytidylyltransferase catalyzes the conversion of PA into CDP-diacylglycerol. Fifth, CDP-diacylglycerol--glycerol-3-phosphate 3-phosphatidyltransferase synthesizes phosphatidylglycerophosphate (PGP). Sixth, phosphatidylglycerophosphatase and protein-tyrosine phosphatase dephosphorylates PGP to form phosphatidylglycerol (PG). Last, cardiolipin synthase catalyzes the synthesis of cardiolipin by transferring a phosphatidyl group from a second CDP-diacylglycerol to PG. It requires a divalent metal cation cofactor.

Proteins
Glycerol-3-phosphate dehydrogenase [NAD(+)], cytoplasmic (GPD1, P21695); 1-Acyl-sn-glycerol-3-phosphate acyltransferase epsilon (AGPAT5, Q9NUQ2); Phosphatidate cytidylyltransferase 2 (CDS2, O95674); CDP-diacylglycerol--glycerol-3-phosphate 3-phosphatidyltransferase, mitochondrial (PGS1, Q32NB8); Phosphatidylglycerophosphatase and protein-tyrosine phosphatase 1 (PTPMT1, Q8WUK0); Cardiolipin synthase (CRLS1, Q9UJA2); Glycerol-3-phosphate acyltransferase

Genes in the diagram
GPAM

Metabolites
CDP-DG(i-12:0/i-12:0); Coenzyme A; Cytidine monophosphate; Cytidine triphosphate; Dihydroxyacetone phosphate; Glycerol 3-phosphate; Hydrogen Ion; Isododecanoyl-CoA; LysoPA(i-12:0/0:0); NAD; NADH; PA(i-12:0/i-12:0); PG(16:0/16:0); PGP(i-12:0/i-12:0); Phosphate; Pyrophosphate; Water

Reactions among these elements
1. Dihydroxyacetone phosphate + NADH => Glycerol 3-phosphate + NAD; catalyst: Glycerol-3-phosphate dehydrogenase [NAD(+)], cytoplasmic (GPD1)
2. Isododecanoyl-CoA + Glycerol 3-phosphate => Coenzyme A + LysoPA(i-12:0/0:0); catalyst: Glycerol-3-phosphate acyltransferase (GPAM)
3. LysoPA(i-12:0/0:0) + Isododecanoyl-CoA => PA(i-12:0/i-12:0) + Coenzyme A; catalyst: 1-Acyl-sn-glycerol-3-phosphate acyltransferase epsilon (AGPAT5)
4. Cytidine triphosphate + PA(i-12:0/i-12:0) => Pyrophosphate + CDP-DG(i-12:0/i-12:0); catalyst: Phosphatidate cytidylyltransferase 2 (CDS2)
5. CDP-DG(i-12:0/i-12:0) + Glycerol 3-phosphate => PGP(i-12:0/i-12:0) + Cytidine monophosphate; catalyst: CDP-diacylglycerol--glycerol-3-phosphate 3-phosphatidyltransferase, mitochondrial (PGS1)

References
PMID 16678169, PMID 21173190, PMID 22409430, PMID 18238778, PMID 16460752, PMID 24549054, PMID 7772607, PMID 14702039, PMID 17974005